Pathway: Cationic antimicrobial peptide (CAMP) resistance - Winogradskyella sp. J14-2
KEGG pathway wij01503
Organism: Winogradskyella sp. J14-2 (Prokaryotes > Bacteria > Bacteroidota > Winogradskyella)
Genes are placed on KEGG's reference pathway by orthology. The organism may not use every step.
Class: Human Diseases > Drug resistance: antimicrobial

Cationic antimicrobial peptides (CAMPs) play an important role in host defense against microbial infection and are key components of the innate immune response. These are found among all classes of life ranging from prokaryotes to humans. In addition to the natural peptides, thousands of synthetic variants have been produced. CAMPs weaken the integrity of the bacterial inner and outer membranes and subsequently kill bacterial cells. On the other hand, bacteria have developed a number of mechanisms against CAMPs. These resistance mechanisms include decreased affinity to CAMPs by substitution of anionic cell surface constituents with cationic molecules; biosynthesis and crosslinking of cell envelope components; external trapping mechanisms that bind or neutralize the CAMPs by direct secretion of proteins, or the release of CAMPs binding molecules from the host cell surface; membrane efflux pumps; and production of peptidases.

Interactions and regulation (reference wiring, genes placed by orthology)
- BWZ20_01925 [lpxA] activates KDO2-lipid A.

Genes
- BWZ20_02515: N-acetylmuramoyl-L-alanine amidase [K01448; EC 3.5.1.28]
- BWZ20_04075: peptidylprolyl isomerase [K03767; EC 5.2.1.8]
- BWZ20_10670: transporter [K12340]
- BWZ20_05570: transporter [K12340]
- BWZ20_01925: acyl-[acyl-carrier-protein]--UDP-N-acetylglucosamine O-acyltransferase [K00677; EC 2.3.1.129]
